One subsystem of AGORA2 Enterococcus faecalis HIP11704, a genome-scale metabolic model of Enterococcus faecalis HIP11704, version 2.01: 5 reactions and 8 genes.

reaction | equation | compartment | EC | gene rule | PMID
Beta-Carotene Dioxygenase | beta-carotene + O2 => 2 All-trans-Retinal | cytosol | 1.13.11.63, 1.14.99.36 | WP_002404148.1 | -
Retinol Dehydrogenase (All-Trans) | NAD+ + All-trans-Retinol <=> H+ + NADH + All-trans-Retinal | cytosol | 1.1.1.1, 1.1.1.105 | WP_002371115.1 or EFHG_RS15150 or WP_002354901.1 or EFHG_RS18940 | -
Retinol Isomerase (11-Cis) | All-trans-Retinol <=> 11-cis-retinol | cytosol | 5.2.1.7 | WP_002357096.1 | -
Long-Chain-Alcohol O-Fatty-Acyltransferase | Palmitoyl-CoA (n-C16:0CoA) + 11-cis-retinol <=> 11-Cis-Retinyl-Palmitate + CoA | cytosol | 2.3.1.75, 2.3.1.76, 2.3.1.135 | EFHG_RS14875 or WP_002355836.1 | -
Acyl-CoA:retinol O-acyltransferase | Acyl coenzyme A + All-trans-Retinol <=> Retinyl Ester + CoA + H+ | cytosol | - | WP_002355836.1 or EFHG_RS14875 | -

Genes: WP_002404148.1, EFHG_RS14875, WP_002355836.1, WP_002371115.1, EFHG_RS15150, WP_002354901.1, EFHG_RS18940, WP_002357096.1

Subsystem: Vitamin A metabolism